Pathway: Metabolic pathways - Stenotrophomonas maltophilia K279a (part 1 of 7)
KEGG pathway sml01100
Organism: Stenotrophomonas maltophilia K279a (Prokaryotes > Bacteria > other Gammaproteobacteria > Stenotrophomonas)
Derived from the reference map by orthology, which does not show that the pathway is active here.
Class: Pathway map

## Fatty acid biosynthesis, elongation (module M00083, complete in this genome)
1. Acetyl-[acyl-carrier protein] + Malonyl-[acyl-carrier protein] <=> Acetoacetyl-[acp]. Acetyl-[acyl-carrier protein] + Malonyl-[acyl-carrier protein] <=> Acetoacetyl-[acp] + CO2 + Acyl-carrier protein (R04355, EC 2.3.1.179, 2.3.1.41). Catalysed by 3-oxoacyl-[acyl-carrier-protein] synthase I: fabB (Smlt0576), Smlt4559; 3-oxoacyl-[acyl-carrier-protein] synthase II: fabF (Smlt1031), Smlt4556.
2. Acetoacetyl-[acp] <=> (3R)-3-Hydroxybutanoyl-[acyl-carrier protein]. (3R)-3-Hydroxybutanoyl-[acyl-carrier protein] + NADP+ <=> Acetoacetyl-[acp] + NADPH + H+ (R04533, EC 1.1.1.100). Catalysed by 3-oxoacyl-[acyl-carrier protein] reductase: fabG (Smlt1029), Smlt2216, Smlt2604, Smlt2696, Smlt3653, Smlt4462, fabG (Smlt4557).
3. (3R)-3-Hydroxybutanoyl-[acyl-carrier protein] <=> But-2-enoyl-[acyl-carrier protein]. (3R)-3-Hydroxybutanoyl-[acyl-carrier protein] <=> But-2-enoyl-[acyl-carrier protein] + H2O (R04428, EC 4.2.1.59). Catalysed by 3-hydroxyacyl-[acyl-carrier protein] dehydratase / trans-2-decenoyl-[acyl-carrier protein] isomerase: fabA (Smlt0577); 3-hydroxyacyl-[acyl-carrier-protein] dehydratase: fabZ (Smlt1496).
4. But-2-enoyl-[acyl-carrier protein] <=> Butyryl-[acp]. Butyryl-[acp] + NAD+ <=> But-2-enoyl-[acyl-carrier protein] + NADH + H+ (R04429, EC 1.3.1.9). Catalysed by enoyl-[acyl-carrier protein] reductase / trans-2-enoyl-CoA reductase (NAD+): Smlt2015.
5. Butyryl-[acp] + Malonyl-[acyl-carrier protein] <=> 3-Oxohexanoyl-[acp]. Butyryl-[acp] + Malonyl-[acyl-carrier protein] <=> 3-Oxohexanoyl-[acp] + CO2 + Acyl-carrier protein (R04952, EC 2.3.1.179, 2.3.1.41). Catalysed by 3-oxoacyl-[acyl-carrier-protein] synthase I: fabB, Smlt4559; 3-oxoacyl-[acyl-carrier-protein] synthase II: fabF, Smlt4556.
6. 3-Oxohexanoyl-[acp] <=> (3R)-3-Hydroxyhexanoyl-[acyl-carrier protein]. (3R)-3-Hydroxyhexanoyl-[acyl-carrier protein] + NADP+ <=> 3-Oxohexanoyl-[acp] + NADPH + H+ (R04953, EC 1.1.1.100). Catalysed by 3-oxoacyl-[acyl-carrier protein] reductase: fabG, Smlt2216, Smlt2604, Smlt2696, Smlt3653, Smlt4462.
7. (3R)-3-Hydroxyhexanoyl-[acyl-carrier protein] <=> trans-Hex-2-enoyl-[acp]. (3R)-3-Hydroxyhexanoyl-[acyl-carrier protein] <=> trans-Hex-2-enoyl-[acp] + H2O (R04954, EC 4.2.1.59). Catalysed by 3-hydroxyacyl-[acyl-carrier protein] dehydratase / trans-2-decenoyl-[acyl-carrier protein] isomerase: fabA; 3-hydroxyacyl-[acyl-carrier-protein] dehydratase: fabZ.
8. trans-Hex-2-enoyl-[acp] <=> Hexanoyl-[acp]. Hexanoyl-[acp] + NAD+ <=> trans-Hex-2-enoyl-[acp] + NADH + H+ (R04955, EC 1.3.1.9). Catalysed by enoyl-[acyl-carrier protein] reductase / trans-2-enoyl-CoA reductase (NAD+): Smlt2015.
9. Hexanoyl-[acp] + Malonyl-[acyl-carrier protein] <=> 3-Oxooctanoyl-[acp]. Hexanoyl-[acp] + Malonyl-[acyl-carrier protein] <=> 3-Oxooctanoyl-[acp] + CO2 + Acyl-carrier protein (R04957, EC 2.3.1.179, 2.3.1.41). Catalysed by 3-oxoacyl-[acyl-carrier-protein] synthase I: fabB, Smlt4559; 3-oxoacyl-[acyl-carrier-protein] synthase II: fabF, Smlt4556.
10. 3-Oxooctanoyl-[acp] <=> (3R)-3-Hydroxyoctanoyl-[acyl-carrier protein]. (3R)-3-Hydroxyoctanoyl-[acyl-carrier protein] + NADP+ <=> 3-Oxooctanoyl-[acp] + NADPH + H+ (R04536, EC 1.1.1.100). Catalysed by 3-oxoacyl-[acyl-carrier protein] reductase: fabG, Smlt2216, Smlt2604, Smlt2696, Smlt3653, Smlt4462.
11. (3R)-3-Hydroxyoctanoyl-[acyl-carrier protein] <=> trans-Oct-2-enoyl-[acp]. (3R)-3-Hydroxyoctanoyl-[acyl-carrier protein] <=> trans-Oct-2-enoyl-[acp] + H2O (R04537, EC 4.2.1.59). Catalysed by 3-hydroxyacyl-[acyl-carrier protein] dehydratase / trans-2-decenoyl-[acyl-carrier protein] isomerase: fabA; 3-hydroxyacyl-[acyl-carrier-protein] dehydratase: fabZ.
12. trans-Oct-2-enoyl-[acp] <=> Octanoyl-[acp]. Octanoyl-[acp] + NAD+ <=> trans-Oct-2-enoyl-[acp] + NADH + H+ (R04958, EC 1.3.1.9). Catalysed by enoyl-[acyl-carrier protein] reductase / trans-2-enoyl-CoA reductase (NAD+): Smlt2015.
13. Octanoyl-[acp] + Malonyl-[acyl-carrier protein] <=> 3-Oxodecanoyl-[acp]. Octanoyl-[acp] + Malonyl-[acyl-carrier protein] <=> 3-Oxodecanoyl-[acp] + CO2 + Acyl-carrier protein (R04960, EC 2.3.1.179, 2.3.1.41). Catalysed by 3-oxoacyl-[acyl-carrier-protein] synthase I: fabB, Smlt4559; 3-oxoacyl-[acyl-carrier-protein] synthase II: fabF, Smlt4556.
14. 3-Oxodecanoyl-[acp] <=> (3R)-3-Hydroxydecanoyl-[acyl-carrier protein]. (3R)-3-Hydroxydecanoyl-[acyl-carrier protein] + NADP+ <=> 3-Oxodecanoyl-[acp] + NADPH (R04534, EC 1.1.1.100). Catalysed by 3-oxoacyl-[acyl-carrier protein] reductase: fabG, Smlt2216, Smlt2604, Smlt2696, Smlt3653, Smlt4462.
15. (3R)-3-Hydroxydecanoyl-[acyl-carrier protein] <=> trans-Dec-2-enoyl-[acp]. (3R)-3-Hydroxydecanoyl-[acyl-carrier protein] <=> trans-Dec-2-enoyl-[acp] + H2O (R04535, EC 4.2.1.59). Catalysed by 3-hydroxyacyl-[acyl-carrier protein] dehydratase / trans-2-decenoyl-[acyl-carrier protein] isomerase: fabA; 3-hydroxyacyl-[acyl-carrier-protein] dehydratase: fabZ.
16. trans-Dec-2-enoyl-[acp] <=> Decanoyl-[acp]. Decanoyl-[acp] + NAD+ <=> trans-Dec-2-enoyl-[acp] + NADH + H+ (R04961, EC 1.3.1.9). Catalysed by enoyl-[acyl-carrier protein] reductase / trans-2-enoyl-CoA reductase (NAD+): Smlt2015.
17. Decanoyl-[acp] + Malonyl-[acyl-carrier protein] <=> 3-Oxododecanoyl-[acp]. Decanoyl-[acp] + Malonyl-[acyl-carrier protein] <=> 3-Oxododecanoyl-[acp] + CO2 + Acyl-carrier protein (R04963, EC 2.3.1.179, 2.3.1.41). Catalysed by 3-oxoacyl-[acyl-carrier-protein] synthase I: fabB, Smlt4559; 3-oxoacyl-[acyl-carrier-protein] synthase II: fabF, Smlt4556.
18. 3-Oxododecanoyl-[acp] <=> (3R)-3-Hydroxydodecanoyl-[acyl-carrier protein]. (3R)-3-Hydroxydodecanoyl-[acyl-carrier protein] + NADP+ <=> 3-Oxododecanoyl-[acp] + NADPH + H+ (R04964, EC 1.1.1.100). Catalysed by 3-oxoacyl-[acyl-carrier protein] reductase: fabG, Smlt2216, Smlt2604, Smlt2696, Smlt3653, Smlt4462.
19. (3R)-3-Hydroxydodecanoyl-[acyl-carrier protein] <=> trans-Dodec-2-enoyl-[acp]. (3R)-3-Hydroxydodecanoyl-[acyl-carrier protein] <=> trans-Dodec-2-enoyl-[acp] + H2O (R04965, EC 4.2.1.59). Catalysed by 3-hydroxyacyl-[acyl-carrier protein] dehydratase / trans-2-decenoyl-[acyl-carrier protein] isomerase: fabA; 3-hydroxyacyl-[acyl-carrier-protein] dehydratase: fabZ.
20. trans-Dodec-2-enoyl-[acp] <=> Dodecanoyl-[acyl-carrier protein]. Dodecanoyl-[acyl-carrier protein] + NAD+ <=> trans-Dodec-2-enoyl-[acp] + NADH + H+ (R04724, EC 1.3.1.9). Catalysed by enoyl-[acyl-carrier protein] reductase / trans-2-enoyl-CoA reductase (NAD+): Smlt2015.
21. Dodecanoyl-[acyl-carrier protein] + Malonyl-[acyl-carrier protein] <=> 3-Oxotetradecanoyl-[acp]. Dodecanoyl-[acyl-carrier protein] + Malonyl-[acyl-carrier protein] <=> 3-Oxotetradecanoyl-[acp] + CO2 + Acyl-carrier protein (R04726, EC 2.3.1.179, 2.3.1.41). Catalysed by 3-oxoacyl-[acyl-carrier-protein] synthase I: fabB, Smlt4559; 3-oxoacyl-[acyl-carrier-protein] synthase II: fabF, Smlt4556.
22. 3-Oxotetradecanoyl-[acp] <=> (3R)-3-Hydroxytetradecanoyl-[acyl-carrier protein]. (3R)-3-Hydroxytetradecanoyl-[acyl-carrier protein] + NADP+ <=> 3-Oxotetradecanoyl-[acp] + NADPH + H+ (R04566, EC 1.1.1.100). Catalysed by 3-oxoacyl-[acyl-carrier protein] reductase: fabG, Smlt2216, Smlt2604, Smlt2696, Smlt3653, Smlt4462.
23. (3R)-3-Hydroxytetradecanoyl-[acyl-carrier protein] <=> trans-Tetradec-2-enoyl-[acp]. (3R)-3-Hydroxytetradecanoyl-[acyl-carrier protein] <=> trans-Tetradec-2-enoyl-[acp] + H2O (R04568, EC 4.2.1.59). Catalysed by 3-hydroxyacyl-[acyl-carrier protein] dehydratase / trans-2-decenoyl-[acyl-carrier protein] isomerase: fabA; 3-hydroxyacyl-[acyl-carrier-protein] dehydratase: fabZ.
24. trans-Tetradec-2-enoyl-[acp] <=> Tetradecanoyl-[acp]. Tetradecanoyl-[acp] + NAD+ <=> trans-Tetradec-2-enoyl-[acp] + NADH + H+ (R04966, EC 1.3.1.9). Catalysed by enoyl-[acyl-carrier protein] reductase / trans-2-enoyl-CoA reductase (NAD+): Smlt2015.
25. Tetradecanoyl-[acp] + Malonyl-[acyl-carrier protein] <=> 3-Oxohexadecanoyl-[acp]. Tetradecanoyl-[acp] + Malonyl-[acyl-carrier protein] <=> 3-Oxohexadecanoyl-[acp] + CO2 + Acyl-carrier protein (R04968, EC 2.3.1.179, 2.3.1.41). Catalysed by 3-oxoacyl-[acyl-carrier-protein] synthase I: fabB, Smlt4559; 3-oxoacyl-[acyl-carrier-protein] synthase II: fabF, Smlt4556.
26. 3-Oxohexadecanoyl-[acp] <=> (3R)-3-Hydroxypalmitoyl-[acyl-carrier protein]. (3R)-3-Hydroxypalmitoyl-[acyl-carrier protein] + NADP+ <=> 3-Oxohexadecanoyl-[acp] + NADPH + H+ (R04543, EC 1.1.1.100). Catalysed by 3-oxoacyl-[acyl-carrier protein] reductase: fabG, Smlt2216, Smlt2604, Smlt2696, Smlt3653, Smlt4462.
27. (3R)-3-Hydroxypalmitoyl-[acyl-carrier protein] <=> trans-Hexadec-2-enoyl-[acp]. (3R)-3-Hydroxypalmitoyl-[acyl-carrier protein] <=> trans-Hexadec-2-enoyl-[acp] + H2O (R04544, EC 4.2.1.59). Catalysed by 3-hydroxyacyl-[acyl-carrier protein] dehydratase / trans-2-decenoyl-[acyl-carrier protein] isomerase: fabA; 3-hydroxyacyl-[acyl-carrier-protein] dehydratase: fabZ.
28. trans-Hexadec-2-enoyl-[acp] <=> Hexadecanoyl-[acp]. Hexadecanoyl-[acp] + NAD+ <=> trans-Hexadec-2-enoyl-[acp] + NADH + H+ (R04969, EC 1.3.1.9). Catalysed by enoyl-[acyl-carrier protein] reductase / trans-2-enoyl-CoA reductase (NAD+): Smlt2015.

## beta-Oxidation (module M00087, complete in this genome)
1. Palmitoyl-CoA <=> trans-Hexadec-2-enoyl-CoA. Palmitoyl-CoA + FAD <=> trans-Hexadec-2-enoyl-CoA + FADH2 (R01279, EC 1.3.99.-). Catalysed by acyl-CoA dehydrogenase: fadE (Smlt3648).
2. trans-Hexadec-2-enoyl-CoA <=> (S)-3-Hydroxyhexadecanoyl-CoA. (S)-3-Hydroxyhexadecanoyl-CoA <=> trans-Hexadec-2-enoyl-CoA + H2O (R04738, EC 4.2.1.17). Catalysed by 3-hydroxyacyl-CoA dehydrogenase / enoyl-CoA hydratase / 3-hydroxybutyryl-CoA epimerase: Smlt3556.
3. (S)-3-Hydroxyhexadecanoyl-CoA <=> 3-Oxopalmitoyl-CoA. (S)-3-Hydroxyhexadecanoyl-CoA + NAD+ <=> 3-Oxopalmitoyl-CoA + NADH + H+ (R04737, EC 1.1.1.35). Catalysed by 3-hydroxyacyl-CoA dehydrogenase / enoyl-CoA hydratase / 3-hydroxybutyryl-CoA epimerase: Smlt3556; 3-hydroxyacyl-CoA dehydrogenase: Smlt2052.
4. 3-Oxopalmitoyl-CoA <=> Tetradecanoyl-CoA + Acetyl-CoA. Tetradecanoyl-CoA + Acetyl-CoA <=> CoA + 3-Oxopalmitoyl-CoA (R03991, EC 2.3.1.16). Catalysed by acetyl-CoA acyltransferase: Smlt2051.
5. Tetradecanoyl-CoA <=> trans-Tetradec-2-enoyl-CoA. Tetradecanoyl-CoA + FAD <=> trans-Tetradec-2-enoyl-CoA + FADH2 (R03990, EC 1.3.99.-). Catalysed by acyl-CoA dehydrogenase: fadE.
6. trans-Tetradec-2-enoyl-CoA <=> (S)-3-Hydroxytetradecanoyl-CoA. (S)-3-Hydroxytetradecanoyl-CoA <=> trans-Tetradec-2-enoyl-CoA + H2O (R04740, EC 4.2.1.17). Catalysed by 3-hydroxyacyl-CoA dehydrogenase / enoyl-CoA hydratase / 3-hydroxybutyryl-CoA epimerase: Smlt3556.
7. (S)-3-Hydroxytetradecanoyl-CoA <=> 3-Oxotetradecanoyl-CoA. (S)-3-Hydroxytetradecanoyl-CoA + NAD+ <=> 3-Oxotetradecanoyl-CoA + NADH (R04739, EC 1.1.1.35). Catalysed by 3-hydroxyacyl-CoA dehydrogenase / enoyl-CoA hydratase / 3-hydroxybutyryl-CoA epimerase: Smlt3556; 3-hydroxyacyl-CoA dehydrogenase: Smlt2052.
8. 3-Oxotetradecanoyl-CoA <=> Lauroyl-CoA + Acetyl-CoA. Lauroyl-CoA + Acetyl-CoA <=> CoA + 3-Oxotetradecanoyl-CoA (R03858, EC 2.3.1.16). Catalysed by acetyl-CoA acyltransferase: Smlt2051.
9. Lauroyl-CoA <=> 2-trans-Dodecenoyl-CoA. Lauroyl-CoA + FAD <=> 2-trans-Dodecenoyl-CoA + FADH2 (R03857, EC 1.3.99.-). Catalysed by acyl-CoA dehydrogenase: fadE.
10. 2-trans-Dodecenoyl-CoA <=> (S)-3-Hydroxydodecanoyl-CoA. (S)-3-Hydroxydodecanoyl-CoA <=> 2-trans-Dodecenoyl-CoA + H2O (R04170, EC 4.2.1.17). Catalysed by 3-hydroxyacyl-CoA dehydrogenase / enoyl-CoA hydratase / 3-hydroxybutyryl-CoA epimerase: Smlt3556.
11. (S)-3-Hydroxydodecanoyl-CoA <=> 3-Oxododecanoyl-CoA. (S)-3-Hydroxydodecanoyl-CoA + NAD+ <=> 3-Oxododecanoyl-CoA + NADH + H+ (R04741, EC 1.1.1.35). Catalysed by 3-hydroxyacyl-CoA dehydrogenase / enoyl-CoA hydratase / 3-hydroxybutyryl-CoA epimerase: Smlt3556; 3-hydroxyacyl-CoA dehydrogenase: Smlt2052.
12. 3-Oxododecanoyl-CoA <=> Decanoyl-CoA + Acetyl-CoA. Decanoyl-CoA + Acetyl-CoA <=> CoA + 3-Oxododecanoyl-CoA (R04742, EC 2.3.1.16). Catalysed by acetyl-CoA acyltransferase: Smlt2051.
13. Decanoyl-CoA <=> trans-Dec-2-enoyl-CoA. Decanoyl-CoA + FAD <=> trans-Dec-2-enoyl-CoA + FADH2 (R04754, EC 1.3.99.-). Catalysed by acyl-CoA dehydrogenase: fadE.
14. trans-Dec-2-enoyl-CoA <=> (S)-Hydroxydecanoyl-CoA. (S)-Hydroxydecanoyl-CoA <=> trans-Dec-2-enoyl-CoA + H2O (R04744, EC 4.2.1.17). Catalysed by 3-hydroxyacyl-CoA dehydrogenase / enoyl-CoA hydratase / 3-hydroxybutyryl-CoA epimerase: Smlt3556.
15. (S)-Hydroxydecanoyl-CoA <=> 3-Oxodecanoyl-CoA. (S)-Hydroxydecanoyl-CoA + NAD+ <=> 3-Oxodecanoyl-CoA + NADH + H+ (R04743, EC 1.1.1.35). Catalysed by 3-hydroxyacyl-CoA dehydrogenase: Smlt2052.
16. 3-Oxodecanoyl-CoA <=> Octanoyl-CoA + Acetyl-CoA. Octanoyl-CoA + Acetyl-CoA <=> CoA + 3-Oxodecanoyl-CoA (R03778, EC 2.3.1.16). Catalysed by acetyl-CoA acyltransferase: Smlt2051.
17. Octanoyl-CoA <=> trans-Oct-2-enoyl-CoA. Octanoyl-CoA + FAD <=> trans-Oct-2-enoyl-CoA + FADH2 (R03777, EC 1.3.99.-). Catalysed by acyl-CoA dehydrogenase: fadE.
18. trans-Oct-2-enoyl-CoA <=> (S)-3-Hydroxyoctanoyl-CoA. (S)-3-Hydroxyoctanoyl-CoA <=> trans-Oct-2-enoyl-CoA + H2O (R04746, EC 4.2.1.17). Catalysed by 3-hydroxyacyl-CoA dehydrogenase / enoyl-CoA hydratase / 3-hydroxybutyryl-CoA epimerase: Smlt3556.
19. (S)-3-Hydroxyoctanoyl-CoA <=> 3-Oxooctanoyl-CoA. (S)-3-Hydroxyoctanoyl-CoA + NAD+ <=> 3-Oxooctanoyl-CoA + NADH + H+ (R04745, EC 1.1.1.35). Catalysed by 3-hydroxyacyl-CoA dehydrogenase / enoyl-CoA hydratase / 3-hydroxybutyryl-CoA epimerase: Smlt3556; 3-hydroxyacyl-CoA dehydrogenase: Smlt2052.
20. 3-Oxooctanoyl-CoA <=> Hexanoyl-CoA + Acetyl-CoA. Hexanoyl-CoA + Acetyl-CoA <=> CoA + 3-Oxooctanoyl-CoA (R04747, EC 2.3.1.16). Catalysed by acetyl-CoA acyltransferase: Smlt2051.
21. Hexanoyl-CoA <=> trans-Hex-2-enoyl-CoA. Hexanoyl-CoA + FAD <=> trans-Hex-2-enoyl-CoA + FADH2 (R04751, EC 1.3.99.-). Catalysed by acyl-CoA dehydrogenase: fadE.
22. trans-Hex-2-enoyl-CoA <=> (S)-Hydroxyhexanoyl-CoA. (S)-Hydroxyhexanoyl-CoA <=> trans-Hex-2-enoyl-CoA + H2O (R04749, EC 4.2.1.17). Catalysed by 3-hydroxyacyl-CoA dehydrogenase / enoyl-CoA hydratase / 3-hydroxybutyryl-CoA epimerase: Smlt3556.
23. (S)-Hydroxyhexanoyl-CoA <=> 3-Oxohexanoyl-CoA. (S)-Hydroxyhexanoyl-CoA + NAD+ <=> 3-Oxohexanoyl-CoA + NADH + H+ (R04748, EC 1.1.1.35). Catalysed by 3-hydroxyacyl-CoA dehydrogenase / enoyl-CoA hydratase / 3-hydroxybutyryl-CoA epimerase: Smlt3556; 3-hydroxyacyl-CoA dehydrogenase: Smlt2052.
24. 3-Oxohexanoyl-CoA <=> Butanoyl-CoA + Acetyl-CoA. Acetyl-CoA + Butanoyl-CoA <=> CoA + 3-Oxohexanoyl-CoA (R01177, EC 2.3.1.16, 2.3.1.9). Catalysed by acetyl-CoA C-acetyltransferase: fadI (Smlt0164), Smlt3525; acetyl-CoA acyltransferase: Smlt2051.
25. Butanoyl-CoA <=> Crotonoyl-CoA. Butanoyl-CoA + FAD <=> FADH2 + Crotonoyl-CoA (R01175, EC 1.3.99.-). Catalysed by acyl-CoA dehydrogenase: fadE.
26. Crotonoyl-CoA <=> (S)-3-Hydroxybutanoyl-CoA. (S)-3-Hydroxybutanoyl-CoA <=> Crotonoyl-CoA + H2O (R03026, EC 4.2.1.150, 4.2.1.17). Catalysed by short-chain-enoyl-CoA hydratase: crt2 (Smlt1558); 3-hydroxyacyl-CoA dehydrogenase / enoyl-CoA hydratase / 3-hydroxybutyryl-CoA epimerase: Smlt3556.
27. (S)-3-Hydroxybutanoyl-CoA <=> Acetoacetyl-CoA. (S)-3-Hydroxybutanoyl-CoA + NAD+ <=> Acetoacetyl-CoA + NADH + H+ (R01975, EC 1.1.1.35). Catalysed by 3-hydroxyacyl-CoA dehydrogenase / enoyl-CoA hydratase / 3-hydroxybutyryl-CoA epimerase: Smlt3556; 3-hydroxyacyl-CoA dehydrogenase: Smlt2052.
28. Acetoacetyl-CoA <=> Acetyl-CoA. 2 Acetyl-CoA <=> CoA + Acetoacetyl-CoA (R00238, EC 2.3.1.16, 2.3.1.9). Catalysed by acetyl-CoA C-acetyltransferase: fadI, Smlt3525; acetyl-CoA acyltransferase: Smlt2051.

## Citrate cycle (TCA cycle, Krebs cycle) (module M00009, complete in this genome)
1. Acetyl-CoA + Oxaloacetate <=> Citrate. Citrate + CoA <=> Acetyl-CoA + H2O + Oxaloacetate (R00351, EC 2.3.3.1, 2.3.3.5). Catalysed by citrate synthase: gltA (Smlt3835); 2-methylcitrate synthase: prpC (Smlt3609).
2. Citrate <=> Isocitrate. Citrate <=> cis-Aconitate + H2O (R01325, EC 4.2.1.3). Catalysed by aconitate hydratase: acn (Smlt2241); aconitate hydratase 2 / 2-methylisocitrate dehydratase: acnB (Smlt2245). Then: Isocitrate <=> cis-Aconitate + H2O (R01900, EC 4.2.1.3). Catalysed by aconitate hydratase: acn; aconitate hydratase 2 / 2-methylisocitrate dehydratase: acnB. Alternatively: Citrate <=> Isocitrate (R01324, EC 4.2.1.3). Catalysed by aconitate hydratase: acn; aconitate hydratase 2 / 2-methylisocitrate dehydratase: acnB.
3. Isocitrate <=> 2-Oxoglutarate. Isocitrate + NADP+ <=> Oxalosuccinate + NADPH + H+ (R01899, EC 1.1.1.42). Catalysed by isocitrate dehydrogenase: icd (Smlt4273). Then: Oxalosuccinate <=> 2-Oxoglutarate + CO2 (R00268, EC 1.1.1.42). Catalysed by isocitrate dehydrogenase: icd. Alternatively: Isocitrate + NADP+ <=> 2-Oxoglutarate + CO2 + NADPH + H+ (R00267, EC 1.1.1.42). Catalysed by isocitrate dehydrogenase: icd. Alternatively: Isocitrate + NAD+ <=> 2-Oxoglutarate + CO2 + NADH + H+ (R00709, EC 1.1.1.41). Catalysed by isocitrate dehydrogenase (NAD+): Smlt0982.
4. 2-Oxoglutarate + Enzyme N6-(lipoyl)lysine => [Dihydrolipoyllysine-residue succinyltransferase] S-succinyldihydrolipoyllysine. 2-Oxoglutarate + Thiamin diphosphate <=> 3-Carboxy-1-hydroxypropyl-ThPP + CO2 (R00621, EC 1.2.4.2). Catalysed by 2-oxoglutarate dehydrogenase E1 component: sucA (Smlt3197). Then: 3-Carboxy-1-hydroxypropyl-ThPP + Enzyme N6-(lipoyl)lysine <=> [Dihydrolipoyllysine-residue succinyltransferase] S-succinyldihydrolipoyllysine + Thiamin diphosphate (R03316, EC 1.2.4.2). Catalysed by 2-oxoglutarate dehydrogenase E1 component: sucA. Alternatively: 2-Oxoglutarate + Enzyme N6-(lipoyl)lysine <=> [Dihydrolipoyllysine-residue succinyltransferase] S-succinyldihydrolipoyllysine + CO2 (R01700, EC 1.2.4.2). Catalysed by 2-oxoglutarate dehydrogenase E1 component: sucA.
5. [Dihydrolipoyllysine-residue succinyltransferase] S-succinyldihydrolipoyllysine => Succinyl-CoA + Enzyme N6-(dihydrolipoyl)lysine. Succinyl-CoA + Enzyme N6-(dihydrolipoyl)lysine <=> CoA + [Dihydrolipoyllysine-residue succinyltransferase] S-succinyldihydrolipoyllysine (R02570, EC 2.3.1.61). Catalysed by 2-oxoglutarate dehydrogenase E2 component (dihydrolipoamide succinyltransferase): sucB (Smlt3198).
6. Enzyme N6-(dihydrolipoyl)lysine <=> Enzyme N6-(lipoyl)lysine. Enzyme N6-(dihydrolipoyl)lysine + NAD+ <=> Enzyme N6-(lipoyl)lysine + NADH + H+ (R07618, EC 1.8.1.4). Catalysed by dihydrolipoyl dehydrogenase: odhL (Smlt3199), lpdA (Smlt4120).
7. Succinyl-CoA <=> Succinate. ATP + Succinate + CoA <=> ADP + Orthophosphate + Succinyl-CoA (R00405, EC 6.2.1.5). Catalysed by succinyl-CoA synthetase alpha subunit: sucD (Smlt3752); succinyl-CoA synthetase beta subunit: sucC (Smlt3753). Alternatively: Succinyl-CoA + Acetate <=> Acetyl-CoA + Succinate (R10343, EC 2.8.3.18). Catalysed by succinyl-CoA:acetate CoA-transferase: Smlt0471.
8. Succinate <=> Fumarate. Quinone + Succinate <=> Hydroquinone + Fumarate (R02164, EC 1.3.5.1). Catalysed by succinate dehydrogenase flavoprotein subunit: sdhA (Smlt1798); succinate dehydrogenase iron-sulfur subunit: sdhB (Smlt1799); succinate dehydrogenase cytochrome b subunit: sdhC (Smlt1796); succinate dehydrogenase membrane anchor subunit: sdhD (Smlt1797).
9. Fumarate <=> (S)-Malate. (S)-Malate <=> Fumarate + H2O (R01082, EC 4.2.1.2). Catalysed by fumarate hydratase, class I: Smlt3222; fumarate hydratase, class II: fumC (Smlt3191).
10. (S)-Malate <=> Oxaloacetate. (S)-Malate + NAD+ <=> Oxaloacetate + NADH + H+ (R00342, EC 1.1.1.37). Catalysed by malate dehydrogenase: mdh (Smlt0944). Alternatively: (S)-Malate + Quinone <=> Oxaloacetate + Hydroquinone (R00361, EC 1.1.5.4). Catalysed by malate dehydrogenase (quinone): mqo (Smlt1234).

## Tetrahydrofolate biosynthesis, GTP => THF (module M00126, complete in this genome)
1. GTP <=> Formamidopyrimidine nucleoside triphosphate. GTP + H2O <=> Formamidopyrimidine nucleoside triphosphate (R00428, EC 3.5.4.16). Catalysed by GTP cyclohydrolase IA: folE (Smlt4659).
2. Formamidopyrimidine nucleoside triphosphate <=> 2,5-Diaminopyrimidine nucleoside triphosphate. Formamidopyrimidine nucleoside triphosphate + H2O <=> 2,5-Diaminopyrimidine nucleoside triphosphate + Formate (R05046, EC 3.5.4.16). Catalysed by GTP cyclohydrolase IA: folE.
3. 2,5-Diaminopyrimidine nucleoside triphosphate <=> 2,5-Diamino-6-(5'-triphosphoryl-3',4'-trihydroxy-2'-oxopentyl)-amino-4-oxopyrimidine (R05048, EC 3.5.4.16). Catalysed by GTP cyclohydrolase IA: folE.
4. 2,5-Diamino-6-(5'-triphosphoryl-3',4'-trihydroxy-2'-oxopentyl)-amino-4-oxopyrimidine <=> 7,8-Dihydroneopterin 3'-triphosphate. 7,8-Dihydroneopterin 3'-triphosphate + H2O <=> 2,5-Diamino-6-(5'-triphosphoryl-3',4'-trihydroxy-2'-oxopentyl)-amino-4-oxopyrimidine (R04639, EC 3.5.4.16). Catalysed by GTP cyclohydrolase IA: folE.
5. 7,8-Dihydroneopterin 3'-triphosphate <=> Dihydroneopterin phosphate. Reaction R04638. No gene is listed for this step.
6. Dihydroneopterin phosphate <=> 7,8-Dihydroneopterin. Reaction R04621. No gene is listed for this step.
- Alternative to steps 5-6: 7,8-Dihydroneopterin 3'-triphosphate <=> 7,8-Dihydroneopterin. 7,8-Dihydroneopterin 3'-triphosphate + 3 H2O <=> 7,8-Dihydroneopterin + 3 Orthophosphate (R04620, EC 3.1.3.1). Catalysed by alkaline phosphatase: Smlt3463, phoA (Smlt4232); alkaline phosphatase D: Smlt1754, phoD (Smlt3202).
7. 7,8-Dihydroneopterin <=> 6-(Hydroxymethyl)-7,8-dihydropterin. 7,8-Dihydroneopterin <=> Glycolaldehyde + 6-(Hydroxymethyl)-7,8-dihydropterin (R03504, EC 4.1.2.25). Catalysed by 7,8-dihydroneopterin aldolase/epimerase/oxygenase: folB (Smlt0447).
8. 6-(Hydroxymethyl)-7,8-dihydropterin <=> 6-Hydroxymethyl-7,8-dihydropterin diphosphate. ATP + 6-(Hydroxymethyl)-7,8-dihydropterin <=> AMP + 6-Hydroxymethyl-7,8-dihydropterin diphosphate (R03503, EC 2.7.6.3). Catalysed by 2-amino-4-hydroxy-6-hydroxymethyldihydropteridine diphosphokinase: Smlt1778, Smlt4031.
9. From the product of step 7: 6-(Hydroxymethyl)-7,8-dihydropterin <=> Dihydropteroate. 6-(Hydroxymethyl)-7,8-dihydropterin + 4-Aminobenzoate <=> Dihydropteroate + H2O (R03066, EC 2.5.1.15). Catalysed by dihydropteroate synthase: folP (Smlt1734).
10. From the product of step 8: 6-Hydroxymethyl-7,8-dihydropterin diphosphate <=> Dihydropteroate. 6-Hydroxymethyl-7,8-dihydropterin diphosphate + 4-Aminobenzoate <=> Diphosphate + Dihydropteroate (R03067, EC 2.5.1.15). Catalysed by dihydropteroate synthase: folP.
11. Dihydropteroate <=> Dihydrofolate. ATP + Dihydropteroate + L-Glutamate <=> ADP + Orthophosphate + Dihydrofolate (R02237, EC 6.3.2.12, 6.3.2.17). Catalysed by dihydrofolate synthase / folylpolyglutamate synthase: folC (Smlt0964).
12. Dihydrofolate <=> Tetrahydrofolate. Tetrahydrofolate + NAD+ <=> Dihydrofolate + NADH + H+ (R00936, EC 1.5.1.3). Catalysed by dihydrofolate reductase: folA (Smlt0814). Alternatively: Tetrahydrofolate + NADP+ <=> Dihydrofolate + NADPH + H+ (R00939, EC 1.5.1.3). Catalysed by dihydrofolate reductase: folA.

## De novo purine biosynthesis, PRPP + glutamine => IMP (module M00048, complete in this genome)
1. 5-Phospho-alpha-D-ribose 1-diphosphate + L-Glutamine <=> 5-Phosphoribosylamine. 5-Phosphoribosylamine + Diphosphate + L-Glutamate <=> L-Glutamine + 5-Phospho-alpha-D-ribose 1-diphosphate + H2O (R01072, EC 2.4.2.14). Catalysed by amidophosphoribosyltransferase: purF (Smlt0967).
2. 5-Phosphoribosylamine <=> 5'-Phosphoribosylglycinamide. ATP + 5-Phosphoribosylamine + Glycine <=> ADP + Orthophosphate + 5'-Phosphoribosylglycinamide (R04144, EC 6.3.4.13). Catalysed by phosphoribosylamine---glycine ligase: purD (Smlt4254).
3. 5'-Phosphoribosylglycinamide <=> 5'-Phosphoribosyl-N-formylglycinamide. 10-Formyltetrahydrofolate + 5'-Phosphoribosylglycinamide <=> Tetrahydrofolate + 5'-Phosphoribosyl-N-formylglycinamide (R04325, EC 2.1.2.2). Catalysed by phosphoribosylglycinamide formyltransferase 1: purN (Smlt1123). Alternatively: Formate + ATP + 5'-Phosphoribosylglycinamide <=> ADP + Orthophosphate + 5'-Phosphoribosyl-N-formylglycinamide (R06974, EC 6.3.1.21). Catalysed by phosphoribosylglycinamide formyltransferase 2: purT (Smlt1264).
4. 5'-Phosphoribosyl-N-formylglycinamide <=> 2-(Formamido)-N1-(5'-phosphoribosyl)acetamidine. ATP + 5'-Phosphoribosyl-N-formylglycinamide + L-Glutamine + H2O <=> ADP + Orthophosphate + 2-(Formamido)-N1-(5'-phosphoribosyl)acetamidine + L-Glutamate (R04463, EC 6.3.5.3). Catalysed by phosphoribosylformylglycinamidine synthase: purL (Smlt0684).
5. 2-(Formamido)-N1-(5'-phosphoribosyl)acetamidine <=> Aminoimidazole ribotide. ATP + 2-(Formamido)-N1-(5'-phosphoribosyl)acetamidine <=> ADP + Orthophosphate + Aminoimidazole ribotide (R04208, EC 6.3.3.1). Catalysed by phosphoribosylformylglycinamidine cyclo-ligase: purM (Smlt1126).
6. Aminoimidazole ribotide <=> 5-Carboxyamino-1-(5-phospho-D-ribosyl)imidazole. ATP + Aminoimidazole ribotide + HCO3- <=> ADP + Orthophosphate + 5-Carboxyamino-1-(5-phospho-D-ribosyl)imidazole (R07404, EC 6.3.4.18). Catalysed by 5-(carboxyamino)imidazole ribonucleotide synthase: purK (Smlt1614).
7. 5-Carboxyamino-1-(5-phospho-D-ribosyl)imidazole <=> 1-(5-Phospho-D-ribosyl)-5-amino-4-imidazolecarboxylate (R07405, EC 5.4.99.18). Catalysed by 5-(carboxyamino)imidazole ribonucleotide mutase: purE (Smlt1613).
8. 1-(5-Phospho-D-ribosyl)-5-amino-4-imidazolecarboxylate <=> 1-(5'-Phosphoribosyl)-5-amino-4-(N-succinocarboxamide)-imidazole. ATP + 1-(5-Phospho-D-ribosyl)-5-amino-4-imidazolecarboxylate + L-Aspartate <=> ADP + Orthophosphate + 1-(5'-Phosphoribosyl)-5-amino-4-(N-succinocarboxamide)-imidazole (R04591, EC 6.3.2.6). Catalysed by phosphoribosylaminoimidazole-succinocarboxamide synthase: purC (Smlt4318).
9. 1-(5'-Phosphoribosyl)-5-amino-4-(N-succinocarboxamide)-imidazole <=> 1-(5'-Phosphoribosyl)-5-amino-4-imidazolecarboxamide. 1-(5'-Phosphoribosyl)-5-amino-4-(N-succinocarboxamide)-imidazole <=> Fumarate + 1-(5'-Phosphoribosyl)-5-amino-4-imidazolecarboxamide (R04559, EC 4.3.2.2). Catalysed by adenylosuccinate lyase: purB (Smlt3193).
10. 1-(5'-Phosphoribosyl)-5-amino-4-imidazolecarboxamide <=> 1-(5'-Phosphoribosyl)-5-formamido-4-imidazolecarboxamide. 10-Formyltetrahydrofolate + 1-(5'-Phosphoribosyl)-5-amino-4-imidazolecarboxamide <=> Tetrahydrofolate + 1-(5'-Phosphoribosyl)-5-formamido-4-imidazolecarboxamide (R04560, EC 2.1.2.3). Catalysed by phosphoribosylaminoimidazolecarboxamide formyltransferase / IMP cyclohydrolase: purH (Smlt4253).
11. 1-(5'-Phosphoribosyl)-5-formamido-4-imidazolecarboxamide <=> IMP. IMP + H2O <=> 1-(5'-Phosphoribosyl)-5-formamido-4-imidazolecarboxamide (R01127, EC 3.5.4.10). Catalysed by phosphoribosylaminoimidazolecarboxamide formyltransferase / IMP cyclohydrolase: purH.

## Pentose phosphate pathway (Pentose phosphate cycle) (module M00004, complete in this genome)
1. beta-D-Glucose 6-phosphate <=> D-Glucono-1,5-lactone 6-phosphate. beta-D-Glucose 6-phosphate + NADP+ <=> D-Glucono-1,5-lactone 6-phosphate + NADPH + H+ (R02736, EC 1.1.1.363, 1.1.1.49). Catalysed by glucose-6-phosphate 1-dehydrogenase: zwf (Smlt1793). Alternatively: beta-D-Glucose 6-phosphate + NAD+ <=> D-Glucono-1,5-lactone 6-phosphate + NADH + H+ (R10907, EC 1.1.1.363). Catalysed by glucose-6-phosphate 1-dehydrogenase: zwf.
2. D-Glucono-1,5-lactone 6-phosphate <=> 6-Phospho-D-gluconate. D-Glucono-1,5-lactone 6-phosphate + H2O <=> 6-Phospho-D-gluconate (R02035, EC 3.1.1.31). Catalysed by 6-phosphogluconolactonase: pgl (Smlt1791).
3. 6-Phospho-D-gluconate <=> D-Ribulose 5-phosphate. 6-Phospho-D-gluconate + NADP+ <=> D-Ribulose 5-phosphate + CO2 + NADPH + H+ (R01528, EC 1.1.1.44). Catalysed by 6-phosphogluconate dehydrogenase: Smlt4042. Alternatively: 6-Phospho-D-gluconate + NAD+ <=> D-Ribulose 5-phosphate + CO2 + NADH + H+ (R10221, EC 1.1.1.343). Catalysed by 6-phosphogluconate dehydrogenase: Smlt4042.
4. D-Ribulose 5-phosphate <=> D-Xylulose 5-phosphate (R01529, EC 5.1.3.1). Catalysed by ribulose-phosphate 3-epimerase: rpe (Smlt4316).
5. From the product of step 3: D-Ribulose 5-phosphate <=> D-Ribose 5-phosphate. D-Ribose 5-phosphate <=> D-Ribulose 5-phosphate (R01056, EC 5.3.1.6). Catalysed by ribose 5-phosphate isomerase A: rpiA (Smlt3868).
6. D-Ribose 5-phosphate + D-Xylulose 5-phosphate <=> Sedoheptulose 7-phosphate + D-Glyceraldehyde 3-phosphate. Sedoheptulose 7-phosphate + D-Glyceraldehyde 3-phosphate <=> D-Ribose 5-phosphate + D-Xylulose 5-phosphate (R01641, EC 2.2.1.1). Catalysed by transketolase: tktA (Smlt3813).
7. Sedoheptulose 7-phosphate + D-Glyceraldehyde 3-phosphate <=> D-Erythrose 4-phosphate + D-Fructose 6-phosphate (R08575, EC 2.2.1.2). Catalysed by transaldolase: talB (Smlt0837).
8. D-Erythrose 4-phosphate + D-Xylulose 5-phosphate <=> D-Fructose 6-phosphate + D-Glyceraldehyde 3-phosphate. D-Fructose 6-phosphate + D-Glyceraldehyde 3-phosphate <=> D-Erythrose 4-phosphate + D-Xylulose 5-phosphate (R01067, EC 2.2.1.1). Catalysed by transketolase: tktA.
9. D-Fructose 6-phosphate <=> alpha-D-Glucose 6-phosphate. alpha-D-Glucose 6-phosphate <=> D-Fructose 6-phosphate (R13199, EC 5.3.1.9). Catalysed by glucose-6-phosphate isomerase: pgi (Smlt1783).
10. alpha-D-Glucose 6-phosphate <=> beta-D-Glucose 6-phosphate (R02739, EC 5.1.3.15, 5.3.1.9). Catalysed by glucose-6-phosphate 1-epimerase: Smlt4649; glucose-6-phosphate isomerase: pgi.

## Valine/isoleucine biosynthesis, pyruvate => valine / 2-oxobutanoate => isoleucine (module M00019, complete in this genome)
1. Pyruvate <=> (S)-2-Acetolactate. (S)-2-Acetolactate + CO2 <=> 2 Pyruvate (R00226, EC 2.2.1.6). Catalysed by acetolactate synthase I/II/III large subunit: ilvK (Smlt2231), ilvG (Smlt3914); acetolactate synthase II small subunit: ilvN (Smlt3915).
2. (S)-2-Acetolactate <=> 3-Hydroxy-3-methyl-2-oxobutanoic acid (R05071, EC 1.1.1.86). Catalysed by ketol-acid reductoisomerase: Smlt3913.
3. 3-Hydroxy-3-methyl-2-oxobutanoic acid => (R)-2,3-Dihydroxy-3-methylbutanoate. (R)-2,3-Dihydroxy-3-methylbutanoate + NADP+ <=> 3-Hydroxy-3-methyl-2-oxobutanoic acid + NADPH + H+ (R04440, EC 1.1.1.86). Catalysed by ketol-acid reductoisomerase: Smlt3913.
- Alternative to steps 2-3: (S)-2-Acetolactate => (R)-2,3-Dihydroxy-3-methylbutanoate. (R)-2,3-Dihydroxy-3-methylbutanoate + NADP+ <=> (S)-2-Acetolactate + NADPH + H+ (R04439, EC 1.1.1.86). Catalysed by ketol-acid reductoisomerase: Smlt3913.
4. (R)-2,3-Dihydroxy-3-methylbutanoate <=> 3-Methyl-2-oxobutanoic acid. (R)-2,3-Dihydroxy-3-methylbutanoate <=> 3-Methyl-2-oxobutanoic acid + H2O (R04441, EC 4.2.1.9). Catalysed by dihydroxy-acid dehydratase: ilvD (Smlt4492).
5. 3-Methyl-2-oxobutanoic acid <=> L-Valine. L-Valine + 2-Oxoglutarate <=> 3-Methyl-2-oxobutanoic acid + L-Glutamate (R01214, EC 2.6.1.42). Catalysed by branched-chain amino acid aminotransferase: ilvE (Smlt0860).
